One subsystem of bin.4.permissive (franciscozorrilla/metaGEM), a genome-scale metabolic model of an organism or community that the file does not name: 7 reactions and 1 gene.
The model file names no subsystems; reactions are grouped by the subsystem or pathway that their identifiers have in BiGG, VMH, KEGG or MetaCyc, so a group may be only a fragment of its pathway.

1. Aspartate kinase, EC 2.7.2.4
   L-Aspartate + ATP <-> 4-Phospho-L-aspartate + ADP  (cytosol)
   Genes: NODE_35_length_22993_cov_5_175124

2. Aspartate-semialdehyde dehydrogenase, EC 1.2.1.11
   L-Aspartate 4-semialdehyde + NADP+ + Phosphate <-> 4-Phospho-L-aspartate + H+ + NADPH  (cytosol)

3. L-allo-threonine dehydrogenase, EC 1.1.1.381
   L-Allo-threonine + NADP+ <-> L-2-Amino-3-oxobutanoate + H+ + NADPH  (cytosol)

4. Homoserine dehydrogenase (NADPH), EC 1.1.1.3
   L-Homoserine + NADP+ <-> L-Aspartate 4-semialdehyde + H+ + NADPH  (cytosol)

5. Dihydrodipicolinate synthase
   L-Aspartate 4-semialdehyde + Pyruvate -> 2,3-Dihydrodipicolinate + H+ + 2 H2O  (cytosol)

6. Dihydrodipicolinate reductase (NADPH), EC 1.3.1.26
   2,3-Dihydrodipicolinate + H+ + NADPH -> NADP+ + 2,3,4,5-Tetrahydrodipicolinate  (cytosol)

7. Diaminopimelate epimerase, EC 5.1.1.7
   LL-2,6-Diaminoheptanedioate <-> Meso-2,6-Diaminoheptanedioate  (cytosol)

Subsystem: Threonine and Lysine Metabolism